Organism: Homo sapiens
Category: Metabolite Pathway / Metabolic

Description:
A triglyceride (TG, triacylglycerol, TAG, or triacylglyceride) is an ester derived from glycerol and three fatty acids. Triglycerides are the main constituents of body fat in humans and other animals, as well as vegetable fat. They are also present in the blood to enable the bidirectional transference of adipose fat and blood glucose from the liver, and are a major component of human skin oils. (Wikipedia) De novo biosynthesis of triglycerides is also known as the phosphatidic acid pathway, and it is mainly associated with the liver and adipose tissue. All membrane-localized enzymes are coloured dark green in the image. First, dihydroxyacetone phosphate (or glycerone phosphate) from glycolysis is used by the cytosolic enzyme glycerol-3-phosphate dehydrogenase [NAD(+)] to synthesize sn-glycerol 3-phosphate. Second, the mitochondrial outer membrane enzyme glycerol-3-phosphate acyltransferase esterifies an acyl-group to the sn-1 position of sn-glycerol 3-phosphate to form 1-acyl-sn-glycerol 3-phosphate (lysophosphatidic acid or LPA). The next three steps are localized to the endoplasmic reticulum membrane. The enzyme 1-acyl-sn-glycerol-3-phosphate acyltransferase converts LPA into phosphatidic acid (1,2-diacyl-sn-glycerol 3-phosphate) by esterifying an acyl-group to the sn-2 position of the glycerol backbone. Next, magnesium-dependent phosphatidate phosphatase catalyzes the conversion of phosphatidic acid into diacylglycerol. Last, the enzyme diacylglycerol O-acyltransferase synthesizes triacylglycerol from diacylglycerol and a fatty acyl-CoA.

Proteins:
1-acyl-sn-glycerol-3-phosphate acyltransferase alpha (AGPAT1, Q99943); Diacylglycerol O-acyltransferase 1 (DGAT1, O75907); Glycerol-3-phosphate acyltransferase 1, mitochondrial (GPAM, Q9HCL2); Glycerol-3-phosphate dehydrogenase [NAD(+)], cytoplasmic (GPD1, P21695); Phosphatidate phosphatase LPIN1 (LPIN1, Q14693)

Metabolites:
Coenzyme A; DG(16:0/18:2(9Z,12Z)/0:0); Dihydroxyacetone phosphate; Glycerol 3-phosphate; Hydrogen Ion; LPA(16:0/0:0); Linoleoyl-CoA; NAD; NADH; Oleoyl-CoA; PA(16:0/18:2(9Z,12Z)); Palmityl-CoA; Phosphate; TG(16:0/18:2(9Z,12Z)/18:1(9Z)); Water

Steps:
1. NADH + Dihydroxyacetone phosphate + Hydrogen Ion => NAD + Glycerol 3-phosphate; enzyme: Glycerol-3-phosphate dehydrogenase [NAD(+)], cytoplasmic (GPD1)
2. Palmityl-CoA + Glycerol 3-phosphate => Coenzyme A + LPA(16:0/0:0); enzyme: Glycerol-3-phosphate acyltransferase 1, mitochondrial (GPAM)
3. Linoleoyl-CoA + LPA(16:0/0:0) => Coenzyme A + PA(16:0/18:2(9Z,12Z)); enzyme: 1-acyl-sn-glycerol-3-phosphate acyltransferase alpha (AGPAT1)
4. Water + PA(16:0/18:2(9Z,12Z)) => DG(16:0/18:2(9Z,12Z)/0:0) + Phosphate; enzyme: Phosphatidate phosphatase LPIN1 (LPIN1)
5. Oleoyl-CoA + DG(16:0/18:2(9Z,12Z)/0:0) => Coenzyme A + TG(16:0/18:2(9Z,12Z)/18:1(9Z)); enzyme: Diacylglycerol O-acyltransferase 1 (DGAT1)

Linked pathways:
Glycolysis via Dihydroxyacetone phosphate

References:
PMID 18238778, PMID 21873652, PMID 16214399, PMID 8944226, PMID 24549054, PMID 7772607, PMID 14702039, PMID 17974005

Pathway: De Novo Triacylglycerol Biosynthesis TG(16:0/18:2(9Z,12Z)/18:1(9Z)) (SMP0017957, PW018832)